L-isoleucine degradation II in an organism or community that the file does not name
Subsystem of AOryzifermentans (Anna-cell/mimeco), a genome-scale metabolic model of an organism or community that the file does not name. It holds 21 reactions and 6 genes.

1. Ethanol:NAD+ oxidoreductase (rxn00543_c0), EC 1.1.1.1
   NAD + Ethanol <=> H+ + NADH + Acetaldehyde  (cytosol)
   Genes: WP_063353251.1 or WP_063354032.1 or WP_089179076.1
   KEGG R00754; MetaNetX MNXR95725

2. Glycerol:NAD+ oxidoreductase (rxn00763_c0), EC 1.1.1.1
   NAD + Glycerol <=> H+ + NADH + D-Glyceraldehyde  (cytosol)
   Genes: WP_063353251.1 or WP_063354032.1 or WP_089178726.1 or WP_089179076.1
   KEGG R01036; MetaNetX MNXR95709

3. L-Leucine:2-oxoglutarate aminotransferase (rxn00806_c0), EC 2.6.1.42
   2-Oxoglutarate + L-Leucine <=> L-Glutamate + 4MOP  (cytosol)
   Genes: WP_162870690.1
   KEGG R01090; MetaNetX MNXR96229

4. L-Valine:2-oxoglutarate aminotransferase (rxn00903_c0), EC 2.6.1.42
   2-Oxoglutarate + L-Valine <=> L-Glutamate + 3-Methyl-2-oxobutanoate  (cytosol)
   Genes: WP_162870690.1
   KEGG R01214; MetaNetX MNXR96230

5. L-Isoleucine:2-oxoglutarate aminotransferase (rxn01575_c0), EC 2.6.1.42
   2-Oxoglutarate + L-Isoleucine <=> L-Glutamate + 3MOP  (cytosol)
   Genes: WP_162870690.1
   KEGG R02199; MetaNetX MNXR96228

6. (3S)-3-Methyl-2-oxopentanoate carboxy-lyase (rxn02748_c0), EC 4.1.1.72
   H+ + 3MOP => CO2 + 2-Methylbutanal  (cytosol)
   Genes: WP_006115789.1
   KEGG R03894; MetaNetX MNXR94925

7. Retinol:NAD+ oxidoreductase (rxn01530_c0), EC 1.1.1.1
   NAD + Retinol <=> H+ + NADH + Retinal  (cytosol)
   Genes: WP_063353251.1 or WP_063354032.1 or WP_089179076.1
   KEGG R02124; MetaNetX MNXR103439

8. Propane-1,3-diol:NAD+ 1-oxidoreductase (rxn01710_c0), EC 1.1.1.1
   H+ + NADH + Propanal <=> NAD + Optal  (cytosol)
   Genes: WP_063353251.1 or WP_063354032.1 or WP_089179076.1
   KEGG R02377; MetaNetX MNXR95727

9. Phenylethylalcohol:NAD+ oxidoreductase (rxn01902_c0), EC 1.1.1.1
   NAD + 2-phenylethanol <=> H+ + NADH + alpha-Tolualdehyde  (cytosol)
   Genes: WP_063353251.1 or WP_063354032.1
   KEGG R02611; MetaNetX MNXR95722

10. 4-Hydroxyphenylethanol:NAD+ oxidoreductase (rxn02996_c0), EC 1.1.1.1
   NAD + Tyrosol <=> H+ + NADH + 4-Hydroxyphenylacetaldehyde  (cytosol)
   Genes: WP_063353251.1 or WP_063354032.1
   KEGG R04304; MetaNetX MNXR108795

11. rxn03282 (rxn03282_c0), EC 1.1.1.1
   NAD + 5beta-Cholestane-3alpha,7alpha,26-triol <=> H+ + NADH + 3alpha,7alpha-Dihydroxy-5beta-cholestan-26-al  (cytosol)
   Genes: WP_063353251.1 or WP_063354032.1 or WP_089179076.1
   KEGG R04805; MetaNetX MNXR109129

12. 3,4-Dihydroxyphenylethyleneglycol:NAD+ oxidoreductase (rxn03333_c0), EC 1.1.1.1
   NAD + 3,4-Dihydroxyphenylethyleneglycol <=> H+ + NADH + 3,4-Dihydroxymandelaldehyde  (cytosol)
   Genes: WP_063353251.1 or WP_063354032.1 or WP_089179076.1
   KEGG R04880; MetaNetX MNXR94833

13. 3-Methylbutanol:NAD(P) oxidoreductase (rxn03955_c0), EC 1.1.1.1
   NAD + Isoamyl alcohol <=> H+ + NADH + 3-Methylbutanal  (cytosol)
   Genes: WP_063353251.1 or WP_063354032.1 or WP_089179076.1
   MetaNetX MNXR95720

14. 1-hydroxymethylnaphthalene:NAD+ oxidoreductase (rxn04726_c0), EC 1.1.1.1
   NAD + 1-Naphthalenemethanol <=> H+ + NADH + 1-Naphthaldehyde  (cytosol)
   Genes: WP_063353251.1 or WP_063354032.1 or WP_089179076.1
   KEGG R06917; MetaNetX MNXR110642

15. (2-naphthyl)methanol:NAD+ oxidoreductase (rxn04736_c0), EC 1.1.1.1
   NAD + (2-Naphthyl)methanol <=> H+ + NADH + 2-Naphthaldehyde  (cytosol)
   Genes: WP_063353251.1 or WP_063354032.1 or WP_089179076.1
   KEGG R06927; MetaNetX MNXR110652

16. Trichloroethanol:NAD+ oxidoreductase (rxn04908_c0), EC 1.1.1.1
   H+ + NADH + Chloral hydrate => H2O + NAD + Trichloroethanol  (cytosol)
   Genes: WP_063353251.1 or WP_063354032.1 or WP_089179076.1
   KEGG R07105; MetaNetX MNXR110813

17. alcophosphamide:NAD+ oxidoreductase (rxn11809_c0), EC 1.1.1.1
   H+ + NADH + Aldophosphamide <=> NAD + Alcophosphamide  (cytosol)
   Genes: WP_063353251.1 or WP_063354032.1 or WP_089179076.1
   KEGG R08281; MetaNetX MNXR111836

18. 2-phenyl-1,3-propanediol monocarbamate:NAD+ oxidoreductase (rxn11834_c0), EC 1.1.1.1
   NAD + 2-Phenyl-1,3-propanediol monocarbamate <=> H+ + NADH + 3-Carbamoyl-2-phenylpropionaldehyde  (cytosol)
   Genes: WP_063353251.1 or WP_063354032.1 or WP_089179076.1
   KEGG R08306; MetaNetX MNXR111858

19. 4-hydroxy-5-phenyltetrahydro-1,3-oxazin-2-one:NAD+ oxidoreductase (rxn11838_c0), EC 1.1.1.1
   NAD + 4-Hydroxy-5-phenyltetrahydro-1,3-oxazin-2-one <=> H+ + NADH + 5-Phenyl-1,3-oxazinane-2,4-dione  (cytosol)
   Genes: WP_063353251.1 or WP_063354032.1 or WP_089179076.1
   KEGG R08310; MetaNetX MNXR111862

20. trans-3-Chloro-2-propene-1-ol:NAD+ oxidoreductase (rxn14054_c0), EC 1.1.1.1
   NAD + trans-3-Chloro-2-propene-1-ol <=> H+ + NADH + 3-Chloroallyl aldehyde  (cytosol)
   Genes: WP_063353251.1 or WP_063354032.1 or WP_089179076.1
   KEGG R05233; MetaNetX MNXR109409

21. cis-3-Chloro-2-propene-1-ol:NAD+ oxidoreductase (rxn14089_c0), EC 1.1.1.1
   NAD + cis-3-Chloro-2-propene-1-ol <=> H+ + NADH + cis-3-Chloroallyl aldehyde  (cytosol)
   Genes: WP_063353251.1 or WP_063354032.1 or WP_089179076.1
   KEGG R05234; MetaNetX MNXR109410

Genes: WP_063353251.1, WP_063354032.1, WP_089179076.1, WP_089178726.1, WP_162870690.1, WP_006115789.1